Steroid hormone biosynthesis in Cellulosimicrobium cellulans
Subsystem of 1710.44 (emmamglass/ProbioticsAndWomensHealth), a genome-scale metabolic model of Cellulosimicrobium cellulans. It holds 5 reactions and 2 genes.
The model file names no subsystems; reactions are grouped by the subsystem or pathway that their identifiers have in BiGG, VMH, KEGG or MetaCyc, so a group may be only a fragment of its pathway.
Identifiers like cet:B8281_02615 are KEGG genes, often of other species, which seem to stand in for this genome's matching genes.

1. Cortol:NAD+ oxidoreductase (rxn03304_c), EC 1.1.1.53
   Cortol + NAD <=> Urocortisol + NADH + H+  (cytosol)
   Genes: cet:B8281_02615

2. Cortolone:NAD+ oxidoreductase (rxn03301_c), EC 1.1.1.53
   Cortolone + NAD <=> Urocortisone + NADH + H+  (cytosol)
   Genes: cet:B8281_02615

3. 3Alpha,20Alpha,21-Trihydroxy-5Beta-Pregnane-11-One:Nad+ Oxidoreductase (rxn03313_c), EC 1.1.1.53
   3alpha,20alpha,21-Trihydroxy-5beta-pregnane-11-one + NAD <=> 5beta-Pregnane-3alpha,21-diol-11,20-dione + NADH + H+  (cytosol)
   Genes: cet:B8281_02615

4. Pregnanediol:NAD+ oxidoreductase (rxn03316_c), EC 1.1.1.53
   Diol + NAD <=> 3alpha-Hydroxy-5beta-pregnane-20-one + NADH + H+  (cytosol)
   Genes: cet:B8281_02615

5. Estrone 3-sulfate sulfohydrolase (rxn02798_c), EC 3.1.6.1, 3.1.6.2
   Estrone 3-sulfate + H2O => Estrone + Sulfate + H+  (cytosol)
   Genes: vir:X953_15095

Genes: cet:B8281_02615, vir:X953_15095